Ascorbate and aldarate metabolism - Variovorax sp. YR566
KEGG pathway vay00053
Organism: Variovorax sp. YR566 (Prokaryotes > Bacteria > Betaproteobacteria > Variovorax)
Derived from the reference map by orthology, which does not show that the pathway is active here.
Only part of this genome's gene assignments is listed here.
Class: Metabolism > Carbohydrate metabolism

[Reactions]
- 5-Dehydro-4-deoxy-D-glucarate <=> 2,5-Dioxopentanoate. 5-Dehydro-4-deoxy-D-glucarate <=> 2,5-Dioxopentanoate + H2O + CO2 (R02279, EC 4.2.1.41). Catalysed by 5-dehydro-4-deoxyglucarate dehydratase: kdgD (ACTG4X_23465).
- D-Galactarate <=> 5-Dehydro-4-deoxy-D-glucarate. D-Galactarate <=> 5-Dehydro-4-deoxy-D-glucarate + H2O (R05608, EC 4.2.1.42). Catalysed by galactarate dehydratase: garD (ACTG4X_23505).
